One subsystem of SRR9220590.asm1 (Gibbons-Lab/2021_microbiome_course_data), a genome-scale metabolic model of an organism or community that the file does not name: 16 reactions and 28 genes.
The model file names no subsystems; reactions are grouped by the subsystem or pathway that their identifiers have in BiGG, VMH, KEGG or MetaCyc, so a group may be only a fragment of its pathway.

reaction | equation | compartment | EC | gene rule | PMID
Acetate kinase | Acetate + ATP <=> Acetyl phosphate + ADP | cytosol | 2.7.2.1, 2.7.2.15 | k141_67_172 or k141_80_60 | -
Phosphotransacetylase | Acetyl-CoA + Phosphate <=> Acetyl phosphate + Coenzyme A | cytosol | 2.3.1.8 | k141_103_76 or k141_67_171 | -
Aldose reductase (acetol) | Acetol cytosol + H+ + Nicotinamide adenine dinucleotide phosphate - reduced => (S)-Propane-1,2-diol + Nicotinamide adenine dinucleotide phosphate | cytosol | - | k141_39_13 or k141_58_214 or k141_62_43 | -
L LACD | 2 Ferricytochrome c C42H52FeN8O6S2 + L-Lactate => 2 Ferrocytochrome c C42H53FeN8O6S2 + Pyruvate | cytosol | - | k141_68_37 | -
D-lactate dehydrogenase | D-Lactate + Nicotinamide adenine dinucleotide <=> H+ + Nicotinamide adenine dinucleotide - reduced + Pyruvate | cytosol | 1.1.1.28 | - | -
Pyruvate formate lyase | Coenzyme A + Pyruvate => Acetyl-CoA + Formate | cytosol | 2.3.1.54 | k141_42_11 or k141_67_114 or k141_67_115 or (k141_42_11 and k141_42_12) or (k141_67_114 and k141_67_115) or (k141_42_11 and k141_67_114 and k141_67_115) | -
Acetaldehyde dehydrogenase (acetylating) | Acetaldehyde + Coenzyme A + Nicotinamide adenine dinucleotide <=> Acetyl-CoA + H+ + Nicotinamide adenine dinucleotide - reduced | cytosol | 1.2.1.10 | k141_37_70 or k141_67_135 | -
Pyruvate flavodoxin oxidoreductase | Coenzyme A + Flavodoxin (oxidized) - obsolete + H+ + Pyruvate => Acetyl-CoA + CO2 + Flavodoxin (reduced) - obsolete | cytosol | 1.2.7.-, 1.2.7.1 | k141_59_7 | -
Sodium transport out via ABC system | ATP [cytosol] + H2O [cytosol] + Sodium [cytosol] => ADP [cytosol] + H+ [cytosol] + Sodium [extracellular space] + Phosphate [cytosol] | several | 3.6.3.15, 3.6.3.7 | k141_58_156 or (k141_103_291 and k141_103_295 and k141_103_296 and k141_103_297) | -
Oxaloacetate decarboxylase | H+ + Oxaloacetate => CO2 + Pyruvate | cytosol | 1.1.1.38, 1.1.1.40, 4.1.1.3 | k141_103_76 or (k141_62_56 and k141_62_57) | -
Oxaloacetate decarboxylase sodium pump | H+ [cytosol] + 2 Sodium [cytosol] + Oxaloacetate [cytosol] => CO2 [cytosol] + 2 Sodium [periplasm] + Pyruvate [cytosol] | several | - | k141_62_56 and k141_62_57 | -
PANO | H2O + Methylglyoxal + Nicotinamide adenine dinucleotide => 2 H+ + Nicotinamide adenine dinucleotide - reduced + Pyruvate | cytosol | - | k141_37_1 | -
Alcohol dehydrogenase  reverse rxn  acetaldehyde   ethanol | Acetaldehyde + H+ + Nicotinamide adenine dinucleotide - reduced <=> Ethanol + Nicotinamide adenine dinucleotide | cytosol | 1.1.1.1, 1.1.1.71 | k141_37_2 | -
Alcohol dehydrogenase (ethanol) | Ethanol + Nicotinamide adenine dinucleotide <=> Acetaldehyde + H+ + Nicotinamide adenine dinucleotide - reduced | cytosol | 1.1.1.1, 1.1.1.71 | k141_22_7 or k141_37_2 or k141_37_70 or k141_39_13 or k141_67_135 | -
MLG | Reduced glutathione + H+ + Methylglyoxal => S-lactoyl-glutathione | cytosol | - | k141_103_36 or k141_37_95 | -
SLGH | H2O + S-lactoyl-glutathione => Reduced glutathione + 2 H+ + D-Lactate | cytosol | - | k141_86_83 | -

Genes: k141_37_70, k141_67_135, k141_67_172, k141_80_60, k141_37_2, k141_22_7, k141_39_13, k141_58_214, k141_62_43, k141_68_37, k141_103_36, k141_37_95, k141_58_156, k141_103_291, k141_103_295, k141_103_296, k141_103_297, k141_103_76, k141_62_56, k141_62_57, k141_37_1, k141_42_11, k141_67_114, k141_67_115, k141_42_12, k141_59_7, k141_67_171, k141_86_83

Subsystem: Pyruvate metabolism